One subsystem of AGORA2 Escherichia coli KTE28, a genome-scale metabolic model of Escherichia coli KTE28, version 2.01: 1134 reactions (part 4 of 5).

677. potassium diffusion extracellular to periplasm
   potassium [extracellular space] ⇌ potassium [periplasm]

678. potassium transport via uniport reversible (facilitated diffusion), periplasmatic
   potassium [periplasm] ⇌ potassium [cytosol]

679. potassium proton antiporter irreversible, periplasmatic
   H+ [periplasm] + potassium [cytosol] → H+ [cytosol] + potassium [periplasm]

680. Lactulose diffusion extracellular to periplasm
   Lactulose [extracellular space] ⇌ Lactulose [periplasm]

681. Lactulose transport via proton symport, periplasmatic
   H+ [periplasm] + Lactulose [periplasm] ⇌ H+ [cytosol] + Lactulose [cytosol]

682. D-lactate diffusion extracellular to periplasm
   D-lactate [extracellular space] ⇌ D-lactate [periplasm]

683. D-Lactate Transport via Proton Symport, periplasmatic
   H+ [periplasm] + D-lactate [periplasm] ⇌ H+ [cytosol] + D-lactate [cytosol]

684. L-lactate diffusion extracellular to periplasm
   L-lactate [extracellular space] ⇌ L-lactate [periplasm]

685. L-Lactate Reversible Transport via Proton Symport, periplasmatic
   H+ [periplasm] + L-lactate [periplasm] ⇌ H+ [cytosol] + L-lactate [cytosol]

686. Lactose diffusion extracellular to periplasm
   Lactose [extracellular space] ⇌ Lactose [periplasm]

687. lactose transport via ABC system (import), periplasmatic
   ATP [cytosol] + H2O [cytosol] + Lactose [periplasm] → ADP [cytosol] + H+ [cytosol] + Lactose [cytosol] + phosphate [cytosol]

688. Lactose transport via proton symport, periplasmatic
   H+ [periplasm] + Lactose [periplasm] ⇌ H+ [cytosol] + Lactose [cytosol]

689. L-cysteate(1-) diffusion extracellular to periplasm
   L-cysteate(1-) [extracellular space] ⇌ L-cysteate(1-) [periplasm]

690. L-cysteate transport via ABC system, periplasmatic
   L-cysteate(1-) [periplasm] + ATP [cytosol] + H2O [cytosol] → L-cysteate(1-) [cytosol] + ADP [cytosol] + H+ [cytosol] + phosphate [cytosol]

691. L-leucine diffusion extracellular to periplasm
   L-leucine [extracellular space] ⇌ L-leucine [periplasm]

692. L-leucine transport via ABC system, periplasmatic
   ATP [cytosol] + H2O [cytosol] + L-leucine [periplasm] → ADP [cytosol] + H+ [cytosol] + L-leucine [cytosol] + phosphate [cytosol]

693. L-leucine reversible transport via proton symport, periplasmatic
   H+ [periplasm] + L-leucine [periplasm] ⇌ H+ [cytosol] + L-leucine [cytosol]

694. beta-glucuronidase reaction product export Losartan-E3174/ losartan-M6, periplasmatic
   Losartan-E3174/ losartan-M6 [cytosol] → Losartan-E3174/ losartan-M6 [periplasm]

695. Losartan-E3174/ losartan-M6 diffusion extracellular to periplasm
   Losartan-E3174/ losartan-M6 [extracellular space] ⇌ Losartan-E3174/ losartan-M6 [periplasm]

696. Losartan-N1-glucuronide diffusion extracellular to periplasm
   Losartan-N1-glucuronide [extracellular space] ⇌ Losartan-N1-glucuronide [periplasm]

697. Glucuronate transport in via proton symport Losartan-N1-glucuronide, periplasmatic
   H+ [periplasm] + Losartan-N1-glucuronide [periplasm] → H+ [cytosol] + Losartan-N1-glucuronide [cytosol]

698. Losartan-M4 (glucuronide derivative) diffusion extracellular to periplasm
   Losartan-M4 (glucuronide derivative) [extracellular space] ⇌ Losartan-M4 (glucuronide derivative) [periplasm]

699. Glucuronate transport in via proton symport Losartan-M4 (glucuronide derivative), periplasmatic
   H+ [periplasm] + Losartan-M4 (glucuronide derivative) [periplasm] → H+ [cytosol] + Losartan-M4 (glucuronide derivative) [cytosol]

700. Losartan-N2-glucuronide / Losartan-M7 diffusion extracellular to periplasm
   Losartan-N2-glucuronide / Losartan-M7 [extracellular space] ⇌ Losartan-N2-glucuronide / Losartan-M7 [periplasm]

701. Glucuronate transport in via proton symport Losartan-N2-glucuronide / Losartan-M7, periplasmatic
   H+ [periplasm] + Losartan-N2-glucuronide / Losartan-M7 [periplasm] → H+ [cytosol] + Losartan-N2-glucuronide / Losartan-M7 [cytosol]

702. beta-glucuronidase reaction product export Losartan, periplasmatic
   Losartan [cytosol] → Losartan [periplasm]

703. Losartan diffusion extracellular to periplasm
   Losartan [extracellular space] ⇌ Losartan [periplasm]

704. Glycodeoxycholic Acid diffusion extracellular to periplasm
   Glycodeoxycholic Acid [extracellular space] ⇌ Glycodeoxycholic Acid [periplasm]

705. Maltohexaose diffusion extracellular to periplasm
   Maltohexaose [extracellular space] ⇌ Maltohexaose [periplasm]

706. maltohexaose transport via ABC system, periplasmatic
   ATP [cytosol] + H2O [cytosol] + Maltohexaose [periplasm] → ADP [cytosol] + H+ [cytosol] + Maltohexaose [cytosol] + phosphate [cytosol]

707. maltotriose diffusion extracellular to periplasm
   maltotriose [extracellular space] ⇌ maltotriose [periplasm]

708. Maltotriose transport via ABC system, periplasmatic, EC 3.6.3
   ATP [cytosol] + H2O [cytosol] + maltotriose [periplasm] → ADP [cytosol] + H+ [cytosol] + maltotriose [cytosol] + phosphate [cytosol]

709. Maltose diffusion extracellular to periplasm
   Maltose [extracellular space] ⇌ Maltose [periplasm]

710. maltose transport via ABC system, periplasmatic, EC 3.6.3.19
   ATP [cytosol] + H2O [cytosol] + Maltose [periplasm] → ADP [cytosol] + H+ [cytosol] + Maltose [cytosol] + phosphate [cytosol]

711. maltose transport via PEP:Pyr PTS, periplasmatic
   Maltose [periplasm] + Phosphoenolpyruvate [cytosol] → Maltose 6-phosphate [cytosol] + Pyruvate [cytosol]

712. (S)-malate(2-) diffusion extracellular to periplasm
   L-malate [extracellular space] ⇌ L-malate [periplasm]

713. Malate transport via proton symport (2 H), periplasmatic
   2 H+ [periplasm] + L-malate [periplasm] → 2 H+ [cytosol] + L-malate [cytosol]

714. L-malate reversible transport via proton symport, periplasmatic
   H+ [periplasm] + L-malate [periplasm] ⇌ H+ [cytosol] + L-malate [cytosol]

715. D-Mannose 6-phosphate diffusion extracellular to periplasm
   D-Mannose 6-phosphate [extracellular space] ⇌ D-Mannose 6-phosphate [periplasm]

716. Mannose-6-phosphate transport via phosphate antiport, periplasmatic
   D-Mannose 6-phosphate [periplasm] + 2 phosphate [cytosol] → D-Mannose 6-phosphate [cytosol] + 2 phosphate [periplasm]

717. mannotriose (beta-1,4) diffusion extracellular to periplasm
   mannotriose (beta-1,4) [extracellular space] ⇌ mannotriose (beta-1,4) [periplasm]

718. mannotriose transport via ABC transporter, periplasmatic
   ATP [cytosol] + H2O [cytosol] + mannotriose (beta-1,4) [periplasm] → ADP [cytosol] + H+ [cytosol] + mannotriose (beta-1,4) [cytosol] + phosphate [cytosol]

719. D-Mannose diffusion extracellular to periplasm
   D-Mannose [extracellular space] ⇌ D-Mannose [periplasm]

720. mannose transport via ABC transporter, periplasmatic
   ATP [cytosol] + H2O [cytosol] + D-Mannose [periplasm] → ADP [cytosol] + H+ [cytosol] + D-Mannose [cytosol] + phosphate [cytosol]

721. D-mannose transport via PEP:Pyr PTS, periplasmatic
   D-Mannose [periplasm] + Phosphoenolpyruvate [cytosol] → D-Mannose 6-phosphate [cytosol] + Pyruvate [cytosol]

722. Midazolam-Glucuronide diffusion extracellular to periplasm
   Midazolam-Glucuronide [extracellular space] ⇌ Midazolam-Glucuronide [periplasm]

723. Glucuronate transport in via proton symport Midazolam-glucuronide, periplasmatic
   H+ [periplasm] + Midazolam-Glucuronide [periplasm] → H+ [cytosol] + Midazolam-Glucuronide [cytosol]

724. Midazolam Glucuronide diffusion extracellular to periplasm
   Midazolam Glucuronide [extracellular space] ⇌ Midazolam Glucuronide [periplasm]

725. Glucuronate transport in via proton symport Midazolam Glucuronide, periplasmatic
   H+ [periplasm] + Midazolam Glucuronide [periplasm] → H+ [cytosol] + Midazolam Glucuronide [cytosol]

726. beta-glucuronidase reaction product export Midazolam, periplasmatic
   Midazolam [cytosol] → Midazolam [periplasm]

727. Midazolam diffusion extracellular to periplasm
   Midazolam [extracellular space] ⇌ Midazolam [periplasm]

728. methanol diffusion extracellular to periplasm
   methanol [extracellular space] ⇌ methanol [periplasm]

729. Methanol Diffusion, periplasmatic
   methanol [periplasm] ⇌ methanol [cytosol]

730. L-methionyl-L-alanine diffusion extracellular to periplasm
   L-methionyl-L-alanine [extracellular space] ⇌ L-methionyl-L-alanine [periplasm]

731. L-methionyl-L-alanine transport via ABC system, periplasmatic
   ATP [cytosol] + H2O [cytosol] + L-methionyl-L-alanine [periplasm] → ADP [cytosol] + H+ [cytosol] + L-methionyl-L-alanine [cytosol] + phosphate [cytosol]

732. L-methionine-R-sulfoxide diffusion extracellular to periplasm
   L-methionine-R-sulfoxide [extracellular space] ⇌ L-methionine-R-sulfoxide [periplasm]

733. L-methionine R-oxide transport via ABC system, periplasmatic
   ATP [cytosol] + H2O [cytosol] + L-methionine-R-sulfoxide [periplasm] → ADP [cytosol] + H+ [cytosol] + L-methionine-R-sulfoxide [cytosol] + phosphate [cytosol]

734. L-Methionine Sulfoxide diffusion extracellular to periplasm
   L-Methionine Sulfoxide [extracellular space] ⇌ L-Methionine Sulfoxide [periplasm]

735. L-methionine S-oxide transport via ABC system, periplasmatic
   ATP [cytosol] + H2O [cytosol] + L-Methionine Sulfoxide [periplasm] → ADP [cytosol] + H+ [cytosol] + L-Methionine Sulfoxide [cytosol] + phosphate [cytosol]

736. D-Methionine diffusion extracellular to periplasm
   D-Methionine [extracellular space] ⇌ D-Methionine [periplasm]

737. D-methionine transport via ABC system, periplasmatic
   ATP [cytosol] + H2O [cytosol] + D-Methionine [periplasm] → ADP [cytosol] + H+ [cytosol] + D-Methionine [cytosol] + phosphate [cytosol]

738. L-methionine diffusion extracellular to periplasm
   L-methionine [extracellular space] ⇌ L-methionine [periplasm]

739. L-methionine transport via ABC system, periplasmatic
   ATP [cytosol] + H2O [cytosol] + L-methionine [periplasm] → ADP [cytosol] + H+ [cytosol] + L-methionine [cytosol] + phosphate [cytosol]

740. magnesium diffusion extracellular to periplasm
   magnesium [extracellular space] ⇌ magnesium [periplasm]

741. magnesium transport via ABC system, periplasmatic
   ATP [cytosol] + H2O [cytosol] + magnesium [periplasm] → ADP [cytosol] + H+ [cytosol] + magnesium [cytosol] + phosphate [cytosol]

742. magnesium transport in/out via permease (no H+), periplasmatic
   magnesium [cytosol] ⇌ magnesium [periplasm]

743. Misonidazole Glucuronide diffusion extracellular to periplasm
   Misonidazole Glucuronide [extracellular space] ⇌ Misonidazole Glucuronide [periplasm]

744. Glucuronate transport in via proton symport Misonidazole Glucuronide, periplasmatic
   H+ [periplasm] + Misonidazole Glucuronide [periplasm] → H+ [cytosol] + Misonidazole Glucuronide [cytosol]

745. beta-glucuronidase reaction product export Misonidazole, periplasmatic
   Misonidazole [cytosol] → Misonidazole [periplasm]

746. Misonidazole diffusion extracellular to periplasm
   Misonidazole [extracellular space] ⇌ Misonidazole [periplasm]

747. Menaquinone Secretion/ Uptake (Menaquinone 8), periplasmatic
   Menaquinone 8 [cytosol] ⇌ Menaquinone 8 [periplasm]

748. Menaquinone 8 diffusion extracellular to periplasm
   Menaquinone 8 [extracellular space] ⇌ Menaquinone 8 [periplasm]

749. Mn2+ diffusion extracellular to periplasm
   Mn2+ [extracellular space] ⇌ Mn2+ [periplasm]

750. manganese transport via ABC system, periplasmatic
   ATP [cytosol] + H2O [cytosol] + Mn2+ [periplasm] → ADP [cytosol] + H+ [cytosol] + Mn2+ [cytosol] + phosphate [cytosol]

751. manganese transport in via proton symport, periplasmatic
   H+ [periplasm] + Mn2+ [periplasm] → H+ [cytosol] + Mn2+ [cytosol]

752. D-Mannitol diffusion extracellular to periplasm
   D-Mannitol [extracellular space] ⇌ D-Mannitol [periplasm]

753. mannitol transport via PEP:Pyr PTS, periplasmatic
   D-Mannitol [periplasm] + Phosphoenolpyruvate [cytosol] → D-Mannitol 1-phosphate [cytosol] + Pyruvate [cytosol]

754. 3-(n-Morpholino)Propanesulfonic Acid diffusion extracellular to periplasm
   3-(n-Morpholino)Propanesulfonic Acid [extracellular space] ⇌ 3-(n-Morpholino)Propanesulfonic Acid [periplasm]

755. MOPS transport via ABC system, periplasmatic
   ATP [cytosol] + H2O [cytosol] + 3-(n-Morpholino)Propanesulfonic Acid [periplasm] → ADP [cytosol] + H+ [cytosol] + 3-(n-Morpholino)Propanesulfonic Acid [cytosol] + phosphate [cytosol]

756. Menaquinone 7 secretion, periplasmatic
   Menaquinone 7 [cytosol] → Menaquinone 7 [periplasm]

757. Menaquinone 7 diffusion extracellular to periplasm
   Menaquinone 7 [extracellular space] ⇌ Menaquinone 7 [periplasm]

758. Morphine 3-Glucuronide diffusion extracellular to periplasm
   Morphine 3-Glucuronide [extracellular space] ⇌ Morphine 3-Glucuronide [periplasm]

759. Glucuronate transport in via proton symport Morphine 3-Glucuronide, periplasmatic
   H+ [periplasm] + Morphine 3-Glucuronide [periplasm] → H+ [cytosol] + Morphine 3-Glucuronide [cytosol]

760. Morphine 6-Glucuronide diffusion extracellular to periplasm
   Morphine 6-Glucuronide [extracellular space] ⇌ Morphine 6-Glucuronide [periplasm]

761. Glucuronate transport in via proton symport Morphine 6-Glucuronide, periplasmatic
   H+ [periplasm] + Morphine 6-Glucuronide [periplasm] → H+ [cytosol] + Morphine 6-Glucuronide [cytosol]

762. beta-glucuronidase reaction product export Morphine, periplasmatic
   Morphine [cytosol] → Morphine [periplasm]

763. Morphine diffusion extracellular to periplasm
   Morphine [extracellular space] ⇌ Morphine [periplasm]

764. methanesulfonate diffusion extracellular to periplasm
   methanesulfonate [extracellular space] ⇌ methanesulfonate [periplasm]

765. methanesulfonate transport via ABC system (periplasm), periplasmatic
   ATP [cytosol] + H2O [cytosol] + methanesulfonate [periplasm] → ADP [cytosol] + H+ [cytosol] + methanesulfonate [cytosol] + phosphate [cytosol]

766. Transport of Thf, Extracellular , periplasmatic
   5-Methyltetrahydrofolate [cytosol] → 5-Methyltetrahydrofolate [periplasm]

767. Metronidazole Beta-D-Glucuronide diffusion extracellular to periplasm
   Metronidazole Beta-D-Glucuronide [extracellular space] ⇌ Metronidazole Beta-D-Glucuronide [periplasm]

768. Glucuronate transport in via proton symport Metronidazole Beta-D-Glucuronide, periplasmatic
   H+ [periplasm] + Metronidazole Beta-D-Glucuronide [periplasm] → H+ [cytosol] + Metronidazole Beta-D-Glucuronide [cytosol]

769. beta-glucuronidase reaction product export Metronidazole, periplasmatic
   Metronidazole [cytosol] → Metronidazole [periplasm]

770. Metronidazole diffusion extracellular to periplasm
   Metronidazole [extracellular space] ⇌ Metronidazole [periplasm]

771. Sodium diffusion extracellular to periplasm
   Sodium [extracellular space] ⇌ Sodium [periplasm]

772. Nicotinic acid transport by proton symport reversible, periplasmatic
   H+ [cytosol] + Nicotinate [cytosol] ⇌ H+ [periplasm] + Nicotinate [periplasm]

773. Nicotinate diffusion extracellular to periplasm
   Nicotinate [extracellular space] ⇌ Nicotinate [periplasm]

774. Sodium Proton Antiporter (H:Na Is 1:1), periplasmatic
   H+ [periplasm] + Sodium [cytosol] ⇌ H+ [cytosol] + Sodium [periplasm]

775. Nicotinamide transport by proton symport reversible, periplasmatic
   H+ [cytosol] + Nicotinamide [cytosol] ⇌ H+ [periplasm] + Nicotinamide [periplasm]

776. Nicotinamide diffusion extracellular to periplasm
   Nicotinamide [extracellular space] ⇌ Nicotinamide [periplasm]

777. Transport of Ammonium ion, periplasmatic
   Ammonium [periplasm] ⇌ Ammonium [cytosol]

778. Ammonium diffusion extracellular to periplasm
   Ammonium [extracellular space] ⇌ Ammonium [periplasm]

779. NMN diffusion extracellular to periplasm
   NMN [extracellular space] ⇌ NMN [periplasm]

780. NMN permease, periplasmatic
   NMN [periplasm] → NMN [cytosol]

781. Nitrite diffusion extracellular to periplasm
   Nitrite [extracellular space] ⇌ Nitrite [periplasm]

782. nitrite transport in via proton symport, irreversible, periplasmatic
   H+ [periplasm] + Nitrite [periplasm] → H+ [cytosol] + Nitrite [cytosol]

783. nitrate transport in via nitrite antiport, periplasmatic
   Nitrite [cytosol] + Nitrate [periplasm] → Nitrite [periplasm] + Nitrate [cytosol]

784. Nitrate diffusion extracellular to periplasm
   Nitrate [extracellular space] ⇌ Nitrate [periplasm]

785. nitrate transport via ABC system, periplasmatic, EC 3.6.3.26
   ATP [cytosol] + H2O [cytosol] + Nitrate [periplasm] → ADP [cytosol] + H+ [cytosol] + Nitrate [cytosol] + phosphate [cytosol]

786. nitrate transport in via proton symport, periplasmatic
   H+ [periplasm] + Nitrate [periplasm] → H+ [cytosol] + Nitrate [cytosol]

787. Nisoldipine (M5) Glucuronide diffusion extracellular to periplasm
   Nisoldipine (M5) Glucuronide [extracellular space] ⇌ Nisoldipine (M5) Glucuronide [periplasm]

788. Glucuronate transport in via proton symport Nisoldipine (M5) Glucuronide, periplasmatic
   H+ [periplasm] + Nisoldipine (M5) Glucuronide [periplasm] → H+ [cytosol] + Nisoldipine (M5) Glucuronide [cytosol]

789. beta-glucuronidase reaction product export Nisoldipine (M5), periplasmatic
   Nisoldipine (M5) [cytosol] → Nisoldipine (M5) [periplasm]

790. Nisoldipine (M5) diffusion extracellular to periplasm
   Nisoldipine (M5) [extracellular space] ⇌ Nisoldipine (M5) [periplasm]

791. Norverapamil Glucuronide diffusion extracellular to periplasm
   Norverapamil Glucuronide [extracellular space] ⇌ Norverapamil Glucuronide [periplasm]

792. Glucuronate transport in via proton symport Norverapamil Glucuronide, periplasmatic
   H+ [periplasm] + Norverapamil Glucuronide [periplasm] → H+ [cytosol] + Norverapamil Glucuronide [cytosol]

793. Norverapamil diffusion extracellular to periplasm
   Norverapamil [extracellular space] ⇌ Norverapamil [periplasm]

794. N-Hydroxylated Phenacetin Glucuronide diffusion extracellular to periplasm
   N-Hydroxylated Phenacetin Glucuronide [extracellular space] ⇌ N-Hydroxylated Phenacetin Glucuronide [periplasm]

795. Glucuronate transport in via proton symport N-Hydroxylated Phenacetin Glucuronide, periplasmatic
   N-Hydroxylated Phenacetin Glucuronide [periplasm] + H+ [periplasm] → N-Hydroxylated Phenacetin Glucuronide [cytosol] + H+ [cytosol]

796. beta-glucuronidase reaction product export N-Hydroxylated Phenacetin, periplasmatic
   N-Hydroxylated Phenacetin [cytosol] → N-Hydroxylated Phenacetin [periplasm]

797. N-Hydroxylated Phenacetin diffusion extracellular to periplasm
   N-Hydroxylated Phenacetin [extracellular space] ⇌ N-Hydroxylated Phenacetin [periplasm]

798. O2 transport in via diffusion, periplasmatic
   O2 [periplasm] → O2 [cytosol]

799. O2 diffusion extracellular to periplasm
   O2 [extracellular space] ⇌ O2 [periplasm]

800. octadecanoate (n-C18:0) diffusion extracellular to periplasm
   octadecanoate (n-C18:0) [extracellular space] ⇌ octadecanoate (n-C18:0) [periplasm]

801. Octadecanoate transport via proton symport, periplasmatic
   H+ [periplasm] + octadecanoate (n-C18:0) [periplasm] → H+ [cytosol] + octadecanoate (n-C18:0) [cytosol]

802. O-Desmethylepigalantamine Glucuronide diffusion extracellular to periplasm
   O-Desmethylepigalantamine Glucuronide [extracellular space] ⇌ O-Desmethylepigalantamine Glucuronide [periplasm]

803. Glucuronate transport in via proton symport O-Desmethylepigalantamine Glucuronide, periplasmatic
   H+ [periplasm] + O-Desmethylepigalantamine Glucuronide [periplasm] → H+ [cytosol] + O-Desmethylepigalantamine Glucuronide [cytosol]

804. beta-glucuronidase reaction product export O-Desmethylepigalantamine, periplasmatic
   O-Desmethylepigalantamine [cytosol] → O-Desmethylepigalantamine [periplasm]

805. O-Desmethylepigalantamine diffusion extracellular to periplasm
   O-Desmethylepigalantamine [extracellular space] ⇌ O-Desmethylepigalantamine [periplasm]

806. O-Desmethylgalantamine Glucuronide diffusion extracellular to periplasm
   O-Desmethylgalantamine Glucuronide [extracellular space] ⇌ O-Desmethylgalantamine Glucuronide [periplasm]

807. Glucuronate transport in via proton symport O-Desmethylgalantamine Glucuronide, periplasmatic
   H+ [periplasm] + O-Desmethylgalantamine Glucuronide [periplasm] → H+ [cytosol] + O-Desmethylgalantamine Glucuronide [cytosol]

808. beta-glucuronidase reaction product export O-Desmethylgalantamine, periplasmatic
   O-Desmethylgalantamine [cytosol] → O-Desmethylgalantamine [periplasm]

809. O-Desmethylgalantamine diffusion extracellular to periplasm
   O-Desmethylgalantamine [extracellular space] ⇌ O-Desmethylgalantamine [periplasm]

810. Etravarine Monohydroxylated Glucuronide (M7) diffusion extracellular to periplasm
   Etravarine Monohydroxylated Glucuronide (M7) [extracellular space] ⇌ Etravarine Monohydroxylated Glucuronide (M7) [periplasm]

811. Glucuronate transport in via proton symport Etravarine Monohydroxylated Glucuronide (M7), periplasmatic
   H+ [periplasm] + Etravarine Monohydroxylated Glucuronide (M7) [periplasm] → H+ [cytosol] + Etravarine Monohydroxylated Glucuronide (M7) [cytosol]

812. beta-glucuronidase reaction product export Etravarine Monohydroxylated (M1  M2  M3), periplasmatic
   Etravarine Monohydroxylated (M1, M2, M3) [cytosol] → Etravarine Monohydroxylated (M1, M2, M3) [periplasm]

813. Etravarine Monohydroxylated (M1, M2, M3) diffusion extracellular to periplasm
   Etravarine Monohydroxylated (M1, M2, M3) [extracellular space] ⇌ Etravarine Monohydroxylated (M1, M2, M3) [periplasm]

814. Phenobarbital O-Glucuronide diffusion extracellular to periplasm
   Phenobarbital O-Glucuronide [extracellular space] ⇌ Phenobarbital O-Glucuronide [periplasm]

815. Glucuronate transport in via proton symport Phenobarbital O-Glucuronide, periplasmatic
   H+ [periplasm] + Phenobarbital O-Glucuronide [periplasm] → H+ [cytosol] + Phenobarbital O-Glucuronide [cytosol]

816. beta-glucuronidase reaction product export P-Hydroxyphenobarbital, periplasmatic
   P-Hydroxyphenobarbital [cytosol] → P-Hydroxyphenobarbital [periplasm]

817. P-Hydroxyphenobarbital diffusion extracellular to periplasm
   P-Hydroxyphenobarbital [extracellular space] ⇌ P-Hydroxyphenobarbital [periplasm]

818. Oxalate secretion by diffusion, periplasmatic
   oxalate(2-) [cytosol] → oxalate(2-) [periplasm]

819. oxalate(2-) diffusion extracellular to periplasm
   oxalate(2-) [extracellular space] ⇌ oxalate(2-) [periplasm]

820. phenylacetate diffusion extracellular to periplasm
   phenylacetate [extracellular space] ⇌ phenylacetate [periplasm]

821. phenylacetate transport in via proton symporter, periplasmatic
   H+ [periplasm] + phenylacetate [periplasm] ⇌ H+ [cytosol] + phenylacetate [cytosol]

822. Lead diffusion extracellular to periplasm
   Lead [extracellular space] ⇌ Lead [periplasm]

823. Lead (Pb+2) ABC transporter, periplasmatic
   ATP [cytosol] + H2O [cytosol] + Lead [cytosol] → ADP [cytosol] + H+ [cytosol] + Lead [periplasm] + phosphate [cytosol]

824. p-Cresol diffusion extracellular to periplasm
   p-Cresol [extracellular space] ⇌ p-Cresol [periplasm]

825. p-cresol transport via proton symport, periplasmatic
   H+ [periplasm] + p-Cresol [periplasm] ⇌ H+ [cytosol] + p-Cresol [cytosol]

826. Protoheme diffusion extracellular to periplasm
   Protoheme [extracellular space] ⇌ Protoheme [periplasm]

827. Heme transport via ABC system, periplasmatic
   ATP [cytosol] + H2O [cytosol] + Protoheme [periplasm] → ADP [cytosol] + H+ [cytosol] + Protoheme [cytosol] + phosphate [cytosol]

828. L-phenylalanine diffusion extracellular to periplasm
   L-phenylalanine [extracellular space] ⇌ L-phenylalanine [periplasm]

829. L-phenylalanine transport via proton symport, periplasmatic
   H+ [periplasm] + L-phenylalanine [periplasm] → H+ [cytosol] + L-phenylalanine [cytosol]

830. Transport of L-Phenylalanine  via Diffusion, periplasmatic
   L-phenylalanine [periplasm] ⇌ L-phenylalanine [cytosol]

831. 3-(3-Hydroxyphenyl)Propionate Glucuronide diffusion extracellular to periplasm
   3-(3-Hydroxyphenyl)Propionate Glucuronide [extracellular space] ⇌ 3-(3-Hydroxyphenyl)Propionate Glucuronide [periplasm]

832. Glucuronate transport in via proton symport 3-(3-Hydroxyphenyl)Propionate Glucuronide, periplasmatic
   H+ [periplasm] + 3-(3-Hydroxyphenyl)Propionate Glucuronide [periplasm] → H+ [cytosol] + 3-(3-Hydroxyphenyl)Propionate Glucuronide [cytosol]

833. beta-glucuronidase reaction product export 3-(3-hydroxyphenyl)propionate, periplasmatic
   p-hydroxyphenylpropionic acid [cytosol] → p-hydroxyphenylpropionic acid [periplasm]

834. p-hydroxyphenylpropionic acid diffusion extracellular to periplasm
   p-hydroxyphenylpropionic acid [extracellular space] ⇌ p-hydroxyphenylpropionic acid [periplasm]

835. Phenacetin Glucuronide diffusion extracellular to periplasm
   Phenacetin Glucuronide [extracellular space] ⇌ Phenacetin Glucuronide [periplasm]

836. Glucuronate transport in via proton symport Phenacetin Glucuronide, periplasmatic
   H+ [periplasm] + Phenacetin Glucuronide [periplasm] → H+ [cytosol] + Phenacetin Glucuronide [cytosol]

837. Pimelate diffusion extracellular to periplasm
   Pimelate [extracellular space] ⇌ Pimelate [periplasm]

838. pimelate transport via diffusion, reversible, periplasmatic
   Pimelate [periplasm] ⇌ Pimelate [cytosol]

839. phosphate transport via ABC system, periplasmatic
   ATP [cytosol] + H2O [cytosol] + phosphate [periplasm] → ADP [cytosol] + H+ [cytosol] + 2 phosphate [cytosol]

840. PIt6b irreversible, periplasmatic
   H+ [periplasm] + phosphate [periplasm] → H+ [cytosol] + phosphate [cytosol]

841. PIt7ir, periplasmatic
   3 Sodium [periplasm] + phosphate [periplasm] → 3 Sodium [cytosol] + phosphate [cytosol]

842. hydrogenphosphate diffusion extracellular to periplasm
   phosphate [extracellular space] ⇌ phosphate [periplasm]

843. (R)-Pantothenate diffusion extracellular to periplasm
   (R)-Pantothenate [extracellular space] ⇌ (R)-Pantothenate [periplasm]

844. Pantothenate sodium symporter, periplasmatic
   Sodium [periplasm] + (R)-Pantothenate [periplasm] → Sodium [cytosol] + (R)-Pantothenate [cytosol]

845. Propionate transport via proton symport reversible, periplasmatic
   H+ [cytosol] + Propionate [cytosol] ⇌ H+ [periplasm] + Propionate [periplasm]

846. propionate diffusion extracellular to periplasm
   Propionate [extracellular space] ⇌ Propionate [periplasm]

847. Diphosphate exporter, periplasmatic
   Diphosphate [cytosol] → Diphosphate [periplasm]

848. Diphosphate diffusion extracellular to periplasm
   Diphosphate [extracellular space] ⇌ Diphosphate [periplasm]

849. Phenylpropanoate diffusion extracellular to periplasm
   Phenylpropanoate [extracellular space] ⇌ Phenylpropanoate [periplasm]

850. 3-phenylpropionate transport via proton symport, reversible, periplasmatic
   H+ [periplasm] + Phenylpropanoate [periplasm] ⇌ H+ [cytosol] + Phenylpropanoate [cytosol]

851. Probenecid Acyl Beta-D-Glucuronide diffusion extracellular to periplasm
   Probenecid Acyl Beta-D-Glucuronide [extracellular space] ⇌ Probenecid Acyl Beta-D-Glucuronide [periplasm]

852. Glucuronate transport in via proton symport Probenecid Acyl Beta-D-Glucuronide, periplasmatic
   H+ [periplasm] + Probenecid Acyl Beta-D-Glucuronide [periplasm] → H+ [cytosol] + Probenecid Acyl Beta-D-Glucuronide [cytosol]

853. beta-glucuronidase reaction product export Probenecid, periplasmatic
   Probenecid [cytosol] → Probenecid [periplasm]

854. Probenecid diffusion extracellular to periplasm
   Probenecid [extracellular space] ⇌ Probenecid [periplasm]

855. Prontosil Glucuronide diffusion extracellular to periplasm
   Prontosil Glucuronide [extracellular space] ⇌ Prontosil Glucuronide [periplasm]

856. Glucuronate transport in via proton symport Prontosil Glucuronide, periplasmatic
   H+ [periplasm] + Prontosil Glucuronide [periplasm] → H+ [cytosol] + Prontosil Glucuronide [cytosol]

857. beta-glucuronidase reaction product export Prontosil, periplasmatic
   Prontosil [cytosol] → Prontosil [periplasm]

858. Prontosil diffusion extracellular to periplasm
   Prontosil [extracellular space] ⇌ Prontosil [periplasm]

859. Propranolol Glucuronide diffusion extracellular to periplasm
   Propranolol Glucuronide [extracellular space] ⇌ Propranolol Glucuronide [periplasm]

860. Glucuronate transport in via proton symport Propranolol Glucuronide, periplasmatic
   H+ [periplasm] + Propranolol Glucuronide [periplasm] → H+ [cytosol] + Propranolol Glucuronide [cytosol]

861. beta-glucuronidase reaction product export Propranolol, periplasmatic
   Propranolol [cytosol] → Propranolol [periplasm]

862. Propranolol diffusion extracellular to periplasm
   Propranolol [extracellular space] ⇌ Propranolol [periplasm]

863. L-proline diffusion extracellular to periplasm
   L-proline [extracellular space] ⇌ L-proline [periplasm]

864. Transport of Proline via Pat4, periplasmatic
   L-proline [periplasm] ⇌ L-proline [cytosol]

865. L-proline transport via ABC system, periplasmatic
   ATP [cytosol] + H2O [cytosol] + L-proline [periplasm] → ADP [cytosol] + H+ [cytosol] + phosphate [cytosol] + L-proline [cytosol]

866. L proline transport in via proton symport, periplasmatic
   H+ [periplasm] + L-proline [periplasm] → H+ [cytosol] + L-proline [cytosol]

867. Na+/Proline-L Symporter, periplasmatic
   Sodium [periplasm] + L-proline [periplasm] → Sodium [cytosol] + L-proline [cytosol]

868. Paroxetine Mii Glucuronide diffusion extracellular to periplasm
   Paroxetine Mii Glucuronide [extracellular space] ⇌ Paroxetine Mii Glucuronide [periplasm]

869. Glucuronate transport in via proton symport Paroxetine Mii Glucuronide, periplasmatic
   H+ [periplasm] + Paroxetine Mii Glucuronide [periplasm] → H+ [cytosol] + Paroxetine Mii Glucuronide [cytosol]

870. beta-glucuronidase reaction product export Paroxetine Mii, periplasmatic
   Paroxetine Mii [cytosol] → Paroxetine Mii [periplasm]

871. Paroxetine Mii diffusion extracellular to periplasm
   Paroxetine Mii [extracellular space] ⇌ Paroxetine Mii [periplasm]

872. Paroxetine Mi Glucuronide diffusion extracellular to periplasm
   Paroxetine Mi Glucuronide [extracellular space] ⇌ Paroxetine Mi Glucuronide [periplasm]

873. Glucuronate transport in via proton symport Paroxetine Mi Glucuronide, periplasmatic
   H+ [periplasm] + Paroxetine Mi Glucuronide [periplasm] → H+ [cytosol] + Paroxetine Mi Glucuronide [cytosol]

874. beta-glucuronidase reaction product export Paroxetine Mi, periplasmatic
   Paroxetine Mi [cytosol] → Paroxetine Mi [periplasm]

875. Paroxetine Mi diffusion extracellular to periplasm
   Paroxetine Mi [extracellular space] ⇌ Paroxetine Mi [periplasm]

876. pitavastatin-glucuronide diffusion extracellular to periplasm
   pitavastatin-glucuronide [extracellular space] ⇌ pitavastatin-glucuronide [periplasm]

877. Glucuronate transport in via proton symport pitavastatin-glucuronide, periplasmatic
   H+ [periplasm] + pitavastatin-glucuronide [periplasm] → H+ [cytosol] + pitavastatin-glucuronide [cytosol]

878. beta-glucuronidase reaction product export pitavastatin, periplasmatic
   pitavastatin [cytosol] → pitavastatin [periplasm]

879. pitavastatin diffusion extracellular to periplasm
   pitavastatin [extracellular space] ⇌ pitavastatin [periplasm]

880. pravastatin glucuronide diffusion extracellular to periplasm
   pravastatin glucuronide [extracellular space] ⇌ pravastatin glucuronide [periplasm]

881. Glucuronate transport in via proton symport pravastatin glucuronide, periplasmatic
   H+ [periplasm] + pravastatin glucuronide [periplasm] → H+ [cytosol] + pravastatin glucuronide [cytosol]

882. beta-glucuronidase reaction product export pravastatin, periplasmatic
   pravastatin [cytosol] → pravastatin [periplasm]

883. pravastatin diffusion extracellular to periplasm
   pravastatin [extracellular space] ⇌ pravastatin [periplasm]

884. Pyridoxamine diffusion extracellular to periplasm
   Pyridoxamine [extracellular space] ⇌ Pyridoxamine [periplasm]

885. Pyridoxamine transport via ECF transporter, periplasmatic
   ATP [cytosol] + H2O [cytosol] + Pyridoxamine [periplasm] → ADP [cytosol] + H+ [cytosol] + phosphate [cytosol] + Pyridoxamine [cytosol]

886. Pyridoxine diffusion extracellular to periplasm
   Pyridoxine [extracellular space] ⇌ Pyridoxine [periplasm]

887. Pyridoxine transport via ECF transporter, periplasmatic
   ATP [cytosol] + H2O [cytosol] + Pyridoxine [periplasm] → ADP [cytosol] + H+ [cytosol] + phosphate [cytosol] + Pyridoxine [cytosol]

888. Pyridoxal diffusion extracellular to periplasm
   Pyridoxal [extracellular space] ⇌ Pyridoxal [periplasm]

889. Pyridoxal transport via ECF transporter, periplasmatic
   ATP [cytosol] + H2O [cytosol] + Pyridoxal [periplasm] → ADP [cytosol] + H+ [cytosol] + phosphate [cytosol] + Pyridoxal [cytosol]

890. Lactam N-Glucuronide Of R406 diffusion extracellular to periplasm
   Lactam N-Glucuronide Of R406 [extracellular space] ⇌ Lactam N-Glucuronide Of R406 [periplasm]

891. Glucuronate transport in via proton symport Lactam N-Glucuronide Of R406, periplasmatic
   H+ [periplasm] + Lactam N-Glucuronide Of R406 [periplasm] → H+ [cytosol] + Lactam N-Glucuronide Of R406 [cytosol]

892. beta-glucuronidase reaction product export R406, periplasmatic
   R406 [cytosol] → R406 [periplasm]

893. R406 diffusion extracellular to periplasm
   R406 [extracellular space] ⇌ R406 [periplasm]

894. Glucuronide R529 diffusion extracellular to periplasm
   Glucuronide R529 [extracellular space] ⇌ Glucuronide R529 [periplasm]

895. Glucuronate transport in via proton symport Glucuronide R529, periplasmatic
   H+ [periplasm] + Glucuronide R529 [periplasm] → H+ [cytosol] + Glucuronide R529 [cytosol]

896. beta-glucuronidase reaction product export R529, periplasmatic
   R529 [cytosol] → R529 [periplasm]

897. R529 diffusion extracellular to periplasm
   R529 [extracellular space] ⇌ R529 [periplasm]

898. R788 (Fostamatinib) diffusion extracellular to periplasm
   R788 (Fostamatinib) [extracellular space] ⇌ R788 (Fostamatinib) [periplasm]

899. regorafenib-N-?î?Ö-glucuronide diffusion extracellular to periplasm
   regorafenib-N-ß-glucuronide [extracellular space] ⇌ regorafenib-N-ß-glucuronide [periplasm]

900. Glucuronate transport in via proton symport regorafenib-glucuronide, periplasmatic
   H+ [periplasm] + regorafenib-N-ß-glucuronide [periplasm] → H+ [cytosol] + regorafenib-N-ß-glucuronide [cytosol]

901. beta-glucuronidase reaction product export regorafenib, periplasmatic
   Regorafenib [cytosol] → Regorafenib [periplasm]

902. Regorafenib diffusion extracellular to periplasm
   Regorafenib [extracellular space] ⇌ Regorafenib [periplasm]

903. Repaglinide Acyl-Beta-D-Glucuronide diffusion extracellular to periplasm
   Repaglinide Acyl-Beta-D-Glucuronide [extracellular space] ⇌ Repaglinide Acyl-Beta-D-Glucuronide [periplasm]

904. Glucuronate transport in via proton symport Repaglinide Acyl-Beta-D-Glucuronide, periplasmatic
   H+ [periplasm] + Repaglinide Acyl-Beta-D-Glucuronide [periplasm] → H+ [cytosol] + Repaglinide Acyl-Beta-D-Glucuronide [cytosol]

905. beta-glucuronidase reaction product export Repaglinide, periplasmatic
   Repaglinide [cytosol] → Repaglinide [periplasm]

906. Repaglinide diffusion extracellular to periplasm
   Repaglinide [extracellular space] ⇌ Repaglinide [periplasm]

907. Riboflavin diffusion extracellular to periplasm
   Riboflavin [extracellular space] ⇌ Riboflavin [periplasm]

908. riboflavin transport in via proton symport reversible, periplasmatic
   H+ [periplasm] + Riboflavin [periplasm] ⇌ H+ [cytosol] + Riboflavin [cytosol]

909. D-ribose diffusion extracellular to periplasm
   D-ribose [extracellular space] ⇌ D-ribose [periplasm]

910. D-ribose transport via ABC system, periplasmatic, EC 3.6.3.17
   ATP [cytosol] + H2O [cytosol] + D-ribose [periplasm] → ADP [cytosol] + H+ [cytosol] + phosphate [cytosol] + D-ribose [cytosol]

911. D-ribose transport out via ABC system, periplasmatic
   ATP [cytosol] + H2O [cytosol] + D-ribose [cytosol] → ADP [cytosol] + H+ [cytosol] + phosphate [cytosol] + D-ribose [periplasm]

912. L-Rhamnose diffusion extracellular to periplasm
   L-Rhamnose [extracellular space] ⇌ L-Rhamnose [periplasm]

913. L-rhamnose transport via proton symport, periplasmatic
   H+ [periplasm] + L-Rhamnose [periplasm] ⇌ H+ [cytosol] + L-Rhamnose [cytosol]

914. SKF 104557 Carbamyl Glucuronide diffusion extracellular to periplasm
   SKF 104557 Carbamyl Glucuronide [extracellular space] ⇌ SKF 104557 Carbamyl Glucuronide [periplasm]

915. Glucuronate transport in via proton symport SKF 104557 Carbamyl Glucuronide, periplasmatic
   H+ [periplasm] + SKF 104557 Carbamyl Glucuronide [periplasm] → H+ [cytosol] + SKF 104557 Carbamyl Glucuronide [cytosol]

916. beta-glucuronidase reaction product export SKF 104557  (N-Despropyl Ropinirole), periplasmatic
   SKF 104557 (N-Despropyl Ropinirole) [cytosol] → SKF 104557 (N-Despropyl Ropinirole) [periplasm]

917. SKF 104557  (N-Despropyl Ropinirole) diffusion extracellular to periplasm
   SKF 104557 (N-Despropyl Ropinirole) [extracellular space] ⇌ SKF 104557 (N-Despropyl Ropinirole) [periplasm]

Subsystem: Transport, periplasmatic